Thiamine metabolism in Ruminococcaceae bacterium UBA1417
Subsystem of 1952283.0 (lanl/friendlyNets), a genome-scale metabolic model of Ruminococcaceae bacterium UBA1417. It holds 5 reactions and 4 genes.
The model file names no subsystems; reactions are grouped by the subsystem or pathway that their identifiers have in BiGG, VMH, KEGG or MetaCyc, so a group may be only a fragment of its pathway.

1. ATP:4-amino-5-hydroxymethyl-2-methylpyrimidine 5-phosphotransferase, EC 2.7.1.49
   Toxopyrimidine + ATP -> 4-Amino-5-phosphomethyl-2-methylpyrimidine + ADP + H+  (cytosol)
   Genes: MCX7657241.1

2. ATP:4-amino-2-methyl-5-phosphomethylpyrimidine phosphotransferase, EC 2.7.4.7
   ATP + H+ + 4-Amino-5-phosphomethyl-2-methylpyrimidine -> 4-Amino-2-methyl-5-diphosphomethylpyrimidine + ADP  (cytosol)
   Genes: MCX7657241.1

3. thiC (gene name), EC 4.1.99.17
   S-Adenosyl-L-methionine + AIR <-> CO + 5'-Deoxyadenosine + Formate + L-Methionine + H+ + 4-Amino-5-phosphomethyl-2-methylpyrimidine  (cytosol)
   Genes: MCX7658389.1

4. ATP:thiamine diphosphotransferase, EC 2.7.6.2
   Thiamin + ATP -> TPP + AMP + H+  (cytosol)
   Genes: MCX7658425.1

5. 1-Deoxy-D-xylulose-5-phosphate pyruvate-lyase (carboxylating), EC 2.2.1.7
   Pyruvate + H+ + Glyceraldehyde3-phosphate -> CO2 + 1-deoxy-D-xylulose5-phosphate  (cytosol)
   Genes: MCX7658373.1